blankName (saracardoso/Metabolic_Models): Vitamin D metabolism
Organism: Homo sapiens
28 reactions and 10 genes.

1. MAR02117, EC 1.14.13.-
   H+ + NADPH + O2 + vitamin D3 => calcidiol + H2O + NADP+  (mitochondria)
   Genes: CYP2E1 or CYP27A1
   Evidence: PMID 7937829 Closed in the default model.

2. MAR02138, EC 1.14.13.126
   calcidiol + H+ + NADPH + O2 => (24R)-24,25-dihydroxycalciol + H2O + NADP+  (mitochondria)
   Genes: CYP24A1
   Evidence: PMID 12466393, 12485911

3. MAR02140, EC 1.14.13.126
   (24R)-24,25-dihydroxycalciol + H+ + NADH + O2 => calcitetrol + H2O + NAD+  (mitochondria)
   Genes: CYP24A1 Closed in the default model.

4. MAR02143, EC 1.14.13.-
   calcitetrol + H+ + NADPH + O2 => 24-oxo-1alpha,25-dihydroxyvitamin D3 + 2 H2O + NADP+  (mitochondria)
   Genes: COQ6 or CYP2E1 or CYP4V2

5. MAR02145, EC 1.14.13.-
   24-oxo-1alpha,25-dihydroxyvitamin D3 + H+ + NADPH + O2 => 24-oxo-1alpha,23,25-trihydroxyvitamin D3 + H2O + NADP+  (mitochondria)
   Genes: COQ6 or CYP2E1 or CYP4V2
   Evidence: PMID 11012668

6. MAR08006
   (24R)-24,25-dihydroxycalciol + H+ + NADPH + O2 => calcitetrol + H2O + NADP+  (mitochondria) Closed in the default model.

7. RE1309M, EC 3.4.24.16
   (24R)-24,25-dihydroxycalciol + H+ + NADH + O2 => 23S,25,26-trihydroxyvitamin D3 + H2O + NAD+  (mitochondria)
   Genes: CYP24A1
   Evidence: PMID 11012668

8. MAR02134, EC 1.14.13.-
   23S,25,26-trihydroxyvitamin D3 + O2 => 25-hydroxyvitamin D3-26,23-lactol + H2O2  (mitochondria)
   Genes: COQ6 or CYP2E1 or CYP4V2
   Evidence: PMID 11012668

9. MAR02136, EC 1.14.13.-
   25-hydroxyvitamin D3-26,23-lactol + O2 => 25-hydroxyvitamin D3-26,23-lactone + H2O2  (mitochondria)
   Genes: COQ6 or CYP2E1 or CYP4V2
   Evidence: PMID 11012668

10. MAR08008
   calcidiol + H+ + NADPH + O2 => calcitriol + H2O + NADP+  (mitochondria)
   Genes: LRP2 and CUBN and CYP27B1 and GC Closed in the default model.

11. MAR02130, EC 1.14.13.-
   23s,25-dihydroxyvitamin D3 + H2O + NADP+ => calcidiol + H+ + NADPH + O2  (mitochondria)
   Genes: COQ6 or CYP2E1 or CYP4V2
   Evidence: PMID 11012668 Closed in the default model.

12. MAR02132, EC 1.14.13.-
   23s,25-dihydroxyvitamin D3 + H+ + NADH + O2 => 23S,25,26-trihydroxyvitamin D3 + H2O + NAD+  (mitochondria)
   Genes: COQ6 or CYP2E1 or CYP4V2
   Evidence: PMID 11012668 Closed in the default model.

13. MAR07996, EC 1.14.13.15
   H+ + NADPH + O2 + vitamin D2 => 25-hydroxyvitamin D2 + H2O + NADP+  (mitochondria)
   Genes: CYP27A1

14. MAR07999, EC 1.14.13.126
   25-hydroxyvitamin D2 + H+ + NADPH + O2 => 24R,25-dihyoxyvitamin D2 + H2O + NADP+  (mitochondria)
   Genes: CYP24A1 Closed in the default model.

15. MAR08004
   25-hydroxyvitamin D2 + H+ + NADPH + O2 => 1-alpha,25-dihydroxyvitamin D2 + H2O + NADP+  (mitochondria)
   Genes: LRP2 and CUBN and CYP27B1 and GC Closed in the default model.

16. MAR08011
   previtamin D3 => provitamin D3  (cytosol) Closed in the default model.

17. MAR02114
   provitamin D3 => vitamin D3  (cytosol)

18. MAR02115, EC 1.14.13.159
   H+ + NADPH + O2 + vitamin D3 => calcidiol + H2O + NADP+  (cytosol)
   Genes: CYP2R1
   Evidence: PMID 15465040, 7937829 Closed in the default model.

19. MAR02118, EC 1.14.13.13
   calcidiol + H+ + NADPH + O2 => calcitriol + H2O + NADP+  (cytosol)
   Genes: LRP2 and CUBN and CYP27B1 and GC
   Evidence: PMID 11856765, 12855575 Closed in the default model.

20. MAR02129, EC 1.14.13.-
   calcidiol + H+ + NADPH + O2 => 23s,25-dihydroxyvitamin D3 + H2O + NADP+  (cytosol)
   Genes: COQ6 or CYP2E1 or CYP4V2
   Evidence: PMID 11012668

21. MAR02131, EC 1.14.13.-
   23s,25-dihydroxyvitamin D3 + H+ + NADH + O2 => 23S,25,26-trihydroxyvitamin D3 + H2O + NAD+  (cytosol)
   Genes: COQ6 or CYP2E1 or CYP4V2
   Evidence: PMID 11012668

22. MAR02133, EC 1.14.13.-
   23S,25,26-trihydroxyvitamin D3 + O2 => 25-hydroxyvitamin D3-26,23-lactol + H2O2  (cytosol)
   Genes: COQ6 or CYP2E1 or CYP4V2
   Evidence: PMID 11012668

23. MAR02135, EC 1.14.13.-
   25-hydroxyvitamin D3-26,23-lactol + O2 => 25-hydroxyvitamin D3-26,23-lactone + H2O2  (cytosol)
   Genes: COQ6 or CYP2E1 or CYP4V2
   Evidence: PMID 11012668

24. MAR02137, EC 1.14.13.126
   calcidiol + H+ + NADPH + O2 => (24R)-24,25-dihydroxycalciol + H2O + NADP+  (cytosol)
   Genes: CYP24A1
   Evidence: PMID 12466393, 12485911

25. MAR02139, EC 1.14.13.126
   (24R)-24,25-dihydroxycalciol + H+ + NADH + O2 => calcitetrol + H2O + NAD+  (cytosol)
   Genes: CYP24A1

26. MAR02142, EC 1.14.13.-
   calcitetrol + H+ + NADPH + O2 => 24-oxo-1alpha,25-dihydroxyvitamin D3 + 2 H2O + NADP+  (cytosol)
   Genes: COQ6 or CYP2E1 or CYP4V2

27. MAR02144, EC 1.14.13.-
   24-oxo-1alpha,25-dihydroxyvitamin D3 + H+ + NADPH + O2 => 24-oxo-1alpha,23,25-trihydroxyvitamin D3 + H2O + NADP+  (cytosol)
   Genes: COQ6 or CYP2E1 or CYP4V2
   Evidence: PMID 11012668

28. MAR08014
   previtamin D3 => vitamin D3  (cytosol) Closed in the default model.

Genes: CYP2R1, CYP2E1, CYP27A1, LRP2, CUBN, CYP27B1, GC, COQ6, CYP4V2, CYP24A1